Fatty Acid Degradation in an organism or community that the file does not name
Subsystem of AA2 (Toepfer-Lab/C7-maize-syncom), a genome-scale metabolic model of an organism or community that the file does not name. It holds 8 reactions and 7 genes.
The model file names no subsystems; reactions are grouped by the subsystem or pathway that their identifiers have in BiGG, VMH, KEGG or MetaCyc, so a group may be only a fragment of its pathway.

1. Acyl-CoA dehydrogenase (butanoyl-CoA) (ACOAD1), EC 1.3.1.44, 1.3.1.9, 1.3.99.2
   Crotonoyl-CoA + H+ + NADH -> Butanoyl-CoA + NAD+  (cytosol)
   Genes: WP_079213140.1 or WP_079213543.1

2. Acyl-CoA dehydrogenase (hexanoyl-CoA) (ACOAD2), EC 1.3.1.44
   H+ + Trans-Hex-2-enoyl-CoA + NADH <-> Hexanoyl-CoA (n-C6:0CoA) + NAD+  (cytosol)
   Genes: WP_079213140.1

3. Acyl-CoA dehydrogenase (octanoyl-CoA) (ACOAD3), EC 1.3.99.3
   NAD+ + Octanoyl-CoA (n-C8:0CoA) <-> H+ + NADH + Trans-Oct-2-enoyl-CoA  (cytosol)
   Genes: WP_079213140.1

4. Fatty acid  CoA ligase  tetradecanoate (FACOAL140)
   ATP + CoA + Tetradecanoate (n-C14:0) -> AMP + Diphosphate + Tetradecanoyl-CoA (n-C14:0CoA)  (cytosol)
   Genes: WP_079212872.1

5. Acyl-CoA dehydrogenase (tetradecanoyl-CoA) (ACOAD6), EC 1.3.99.3
   NAD+ + Tetradecanoyl-CoA (n-C14:0CoA) <-> H+ + NADH + Trans-Tetradec-2-enoyl-CoA  (cytosol)
   Genes: WP_079213140.1

6. 3 hydroxyacyl CoA dehydratase  3 hydroxybutanoyl CoA (HBCE)
   (S)-3-Hydroxybutanoyl-CoA <-> (R)-3-Hydroxybutyryl-CoA  (cytosol)
   Genes: WP_079213680.1

7. R hydroxy acyl CoA thioesterase  C40 (HBRCH)
   (R)-3-Hydroxybutyryl-CoA + H2O -> (R)-3-Hydroxybutanoate + CoA + H+  (cytosol)
   Genes: WP_079212414.1

8. HBCH
   (S)-3-Hydroxybutanoyl-CoA + 4 H+ -> Crotonyl-CoA + H2O  (cytosol)
   Genes: WP_079212447.1 or WP_079213095.1

Genes: WP_079213140.1, WP_079213543.1, WP_079212872.1, WP_079213680.1, WP_079212447.1, WP_079213095.1, WP_079212414.1